Lactobacillus parabuchneri strain FAM23168 (Tjmoutinho/Lactobacillus): Retinol metabolism
Organism: Lentilactobacillus parabuchneri
4 reactions and 6 genes.
The model file names no subsystems; reactions are grouped by the subsystem or pathway that their identifiers have in BiGG, VMH, KEGG or MetaCyc, so a group may be only a fragment of its pathway.

- Palmitoyl-CoA + Retinol <-> CoA + Retinol palmitate in the cytosol. Palmitoyl-CoA:retinol O-acyltransferase (EC 2.3.1.76), encoded by 152331_._22_._peg_._1859.
- Retinol + Acyl-CoA <-> CoA + H+ + Retinyl ester in the cytosol. Acyl-CoA:retinol O-acyltransferase (EC 2.3.1.76), encoded by 152331_._22_._peg_._1859.
- NAD + Retinol <-> NADH + H+ + Retinal in the cytosol. Retinol:NAD+ oxidoreductase (EC 1.1.1.1, 1.1.1.105), encoded by 152331_._22_._peg_._1447 or 152331_._22_._peg_._1843 or 152331_._22_._peg_._19 or 152331_._22_._peg_._1972 or 152331_._22_._peg_._2347.
- Palmitoyl-CoA + 11-cis-Retinol <-> CoA + 11-cis-Retinyl palmitate in the cytosol. Palmitoyl-CoA:retinol O-acyltransferase (EC 2.3.1.76), encoded by 152331_._22_._peg_._1859.